One subsystem of Generated by homology with MetaCyc database (JunGeng/Microbiota-D3), a genome-scale metabolic model of an organism or community that the file does not name: 6 reactions and 6 genes.

1. fumarase;fumarate hydratase;fumarase C;fumarase A;fumarase B, EC 4.2.1.2
   (S)-malate <-> fumarate + H2O  (system)
   Genes: WP_003527627.1

2. citrate hydro-lyase;citrate dehydratase;citrate hydro-lyase (cis-aconitate-forming);aconitase;aconitate hydratase;Cytoplasmic aconitate hydratase
   citrate <-> cis-aconitate + H2O  (system)
   Genes: WP_022237331.1

3. D-threo-isocitrate hydro-lyase (cis-aconitate-forming);aconitate hydratase;aconitase
   cis-aconitate + H2O <-> D-threo-isocitrate  (system)
   Genes: WP_022237331.1

4. isocitrate dehydrogenase;NADP-dependent isocitrate dehydrogenase;NADP+-dependent isocitrate dehydrogenase, EC 1.1.1.42
   NADP+ + D-threo-isocitrate <-> 2-oxoglutarate + CO2 + NADPH  (system)
   Genes: WP_003532477.1

5. 2-oxoglutarate synthase;2-oxoglutarate:acceptor oxidoreductase;2-oxoglutarate:ferredoxin oxidoreductase, EC 1.2.7.3
   2-oxoglutarate + coenzyme A + 2 Oxidized-ferredoxins <-> CO2 + H+ + 2 Reduced-ferredoxins + succinyl-CoA  (system)
   Genes: WP_003532725.1 or WP_044929108.1

6. pyruvate synthase;pyruvate:ferredoxin oxidoreductase;pyruvate ferredoxin oxidoreductase;pyruvate-ferredoxin oxidoreductase, EC 1.2.7.1
   coenzyme A + 2 Oxidized-ferredoxins + pyruvate <-> acetyl-CoA + CO2 + H+ + 2 Reduced-ferredoxins  (system)
   Genes: WP_003531527.1

Subsystem: reductive TCA cycle I